Cardiolipin Biosynthesis CL(i-13:0/20:0/22:0/22:0) (PW334730)

Organism: Mus musculus
Category: Metabolic
Propagated by homology from PW247959

Reactions among these elements
1. Dihydroxyacetone phosphate + NADH => Glycerol 3-phosphate + NAD; catalyst: Glycerol-3-phosphate dehydrogenase [NAD(+)], cytoplasmic (Gpd1)
2. Isotridecanoyl-CoA + Glycerol 3-phosphate => Coenzyme A + LysoPA(i-13:0/0:0); catalyst: Glycerol-3-phosphate acyltransferase

Proteins
Glycerol-3-phosphate dehydrogenase [NAD(+)], cytoplasmic (Gpd1, P13707); Glycerol-3-phosphate dehydrogenase [NAD(+)], cytoplasmic (Gpd1, Q5DTS5); 1-Acyl-sn-glycerol-3-phosphate acyltransferase epsilon (Agpat5, Q9D1E8); 1-acyl-sn-glycerol-3-phosphate acyltransferase epsilon (Agpat5, Q8CGN6); Phosphatidate cytidylyltransferase 2 (Cds2, Q99L43); Phosphatidate cytidylyltransferase 2 (Cds2, Q6NSU1); CDP-diacylglycerol--glycerol-3-phosphate 3-phosphatidyltransferase, mitochondrial (Pgs1, Q8BHF7); CDP-diacylglycerol--glycerol-3-phosphate 3-phosphatidyltransferase, mitochondrial (Pgs1, Q8R4R7); Phosphatidylglycerophosphatase and protein-tyrosine phosphatase 1 (Ptpmt1, Q66GT5); Phosphatidylglycerophosphatase and protein-tyrosine phosphatase 1 (Ptpmt1, Q9D622); Glycerol-3-phosphate acyltransferase; Cardiolipin synthase

Genes in the diagram
Gpam, Crls1

Metabolites
CDP-DG(22:0/22:0); Coenzyme A; Cytidine monophosphate; Cytidine triphosphate; Dihydroxyacetone phosphate; Eicosanoyl-CoA; Glycerol 3-phosphate; Hydrogen Ion; Isotridecanoyl-CoA; LysoPA(i-13:0/0:0); NAD; NADH; PG(16:0/16:0); Phosphate; Pyrophosphate; Water

Description
Cardiolipin (CL) is an important component of the inner mitochondrial membrane where it constitutes about 20% of the total lipid composition. It is essential for the optimal function of numerous enzymes that are involved in mitochondrial energy metabolism (Wikipedia). Cardiolipin biosynthesis occurs mainly in the mitochondria, but there also exists an alternative synthesis route for CDP-diacylglycerol that takes place in the endoplasmic reticulum. This second route may supplement this pathway. All membrane-localized enzymes are coloured dark green in the image. First, dihydroxyacetone phosphate (or glycerone phosphate) from glycolysis is used by the cytosolic enzyme glycerol-3-phosphate dehydrogenase [NAD(+)] to synthesize sn-glycerol 3-phosphate. Second, the mitochondrial outer membrane enzyme glycerol-3-phosphate acyltransferase esterifies an acyl-group to the sn-1 position of sn-glycerol 3-phosphate to form 1-acyl-sn-glycerol 3-phosphate (lysophosphatidic acid or LPA). Third, the enzyme 1-acyl-sn-glycerol-3-phosphate acyltransferase converts LPA into phosphatidic acid (PA or 1,2-diacyl-sn-glycerol 3-phosphate) by esterifying an acyl-group to the sn-2 position of the glycerol backbone. PA is then transferred to the inner mitochondrial membrane to continue cardiolipin synthesis. Fourth, magnesium-dependent phosphatidate cytidylyltransferase catalyzes the conversion of PA into CDP-diacylglycerol. Fifth, CDP-diacylglycerol--glycerol-3-phosphate 3-phosphatidyltransferase synthesizes phosphatidylglycerophosphate (PGP). Sixth, phosphatidylglycerophosphatase and protein-tyrosine phosphatase dephosphorylates PGP to form phosphatidylglycerol (PG). Last, cardiolipin synthase catalyzes the synthesis of cardiolipin by transferring a phosphatidyl group from a second CDP-diacylglycerol to PG. It requires a divalent metal cation cofactor.